De Novo Triacylglycerol Biosynthesis TG(20:0/16:0/i-17:0) (SMP0105457, PW106498)

Organism: Rattus norvegicus
Category: Metabolic

Reactions
1. NADH + Dihydroxyacetone phosphate + Hydrogen Ion => NAD + Glycerol 3-phosphate; catalyst: Glycerol-3-phosphate dehydrogenase [NAD(+)], cytoplasmic (Gpd1l)
2. Eicosanoyl-CoA + Glycerol 3-phosphate => Coenzyme A + LPA(20:0/0:0); catalyst: Glycerol-3-phosphate acyltransferase 2, mitochondrial (Gpat2)
3. Transport: LPA(20:0/0:0) [Mitochondrial Outer Membrane] => LPA(20:0/0:0) [Endoplasmic Reticulum Membrane]
4. LPA(20:0/0:0) + Palmityl-CoA => Coenzyme A + PA(20:0/16:0); catalyst: 1-acylglycerol-3-phosphate O-acyltransferase 1
5. Water + PA(20:0/16:0) => DG(20:0/16:0/0:0) + Phosphate; catalyst: Lipin 2
6. DG(20:0/16:0/0:0) + Isoheptadecanoyl-CoA => Coenzyme A + TG(20:0/16:0/i-17:0); catalyst: Diacylglycerol O-acyltransferase (Dgat1)

Linked pathways
Glycolysis via Dihydroxyacetone phosphate

Proteins
Glycerol-3-phosphate dehydrogenase [NAD(+)] (Gpd1l, D3ZAP9); Glycerol-3-phosphate acyltransferase 2, mitochondrial (Gpat2, D3ZI76); 1-acylglycerol-3-phosphate O-acyltransferase 1; Lipin 2; Diacylglycerol O-acyltransferase 1 (Dgat1, Q9ERM3)

Metabolites
Coenzyme A; DG(20:0/16:0/0:0); Dihydroxyacetone phosphate; Eicosanoyl-CoA; Glycerol 3-phosphate; Hydrogen Ion; Isoheptadecanoyl-CoA; LPA(20:0/0:0); NAD; NADH; PA(20:0/16:0); Palmityl-CoA; Phosphate; TG(20:0/16:0/i-17:0); Water

Summary
A triglyceride (TG, triacylglycerol, TAG, or triacylglyceride) is an ester derived from glycerol and three fatty acids. Triglycerides are the main constituents of body fat in humans and other animals, as well as vegetable fat. They are also present in the blood to enable the bidirectional transference of adipose fat and blood glucose from the liver, and are a major component of human skin oils (Wikipedia). De novo biosynthesis of triglycerides is also known as the phosphatidic acid pathway, and it is mainly associated with the liver and adipose tissue. All membrane-localized enzymes are coloured dark green in the image. First, dihydroxyacetone phosphate (or glycerone phosphate) from glycolysis is used by the cytosolic enzyme glycerol-3-phosphate dehydrogenase [NAD(+)] to synthesize sn-glycerol 3-phosphate. Second, the mitochondrial outer membrane enzyme glycerol-3-phosphate acyltransferase esterifies an acyl-group to the sn-1 position of sn-glycerol 3-phosphate to form 1-acyl-sn-glycerol 3-phosphate (lysophosphatidic acid or LPA). The next three steps are localized to the endoplasmic reticulum membrane. The enzyme 1-acyl-sn-glycerol-3-phosphate acyltransferase converts LPA into phosphatidic acid (1,2-diacyl-sn-glycerol 3-phosphate) by esterifying an acyl-group to the sn-2 position of the glycerol backbone. Next, magnesium-dependent phosphatidate phosphatase catalyzes the conversion of phosphatidic acid into diacylglycerol. Last, the enzyme diacylglycerol O-acyltransferase synthesizes triacylglycerol from diacylglycerol and a fatty acyl-CoA.